One subsystem of KBase model GCF_000013105.1, a genome-scale metabolic model of Moorella thermoacetica ATCC 39073: 6 reactions and 6 genes.
The model file names no subsystems; reactions are grouped by the subsystem or pathway that their identifiers have in BiGG, VMH, KEGG or MetaCyc, so a group may be only a fragment of its pathway.

1. ATP:4-amino-5-hydroxymethyl-2-methylpyrimidine 5-phosphotransferase, EC 2.7.1.49
   ATP + Toxopyrimidine <=> ADP + H+ + 4-Amino-5-phosphomethyl-2-methylpyrimidine  (cytosol)
   Genes: Moth_0867
   KEGG R03471

2. ATP:4-amino-2-methyl-5-phosphomethylpyrimidine phosphotransferase, EC 2.7.4.7
   ATP + H+ + 4-Amino-5-phosphomethyl-2-methylpyrimidine <=> ADP + 4-Amino-2-methyl-5-diphosphomethylpyrimidine  (cytosol)
   Genes: Moth_0867
   KEGG R04509

3. 2-methyl-4-amino-5-hydroxymethylpyrimidine-diphosphate:4-methyl-5-(2-phosphoethyl)-thiazole 2-methyl-4-aminopyridine-5-methenyltransferase, EC 2.5.1.3
   4-Methyl-5--2-phosphoethyl-thiazole + 4-Amino-2-methyl-5-diphosphomethylpyrimidine <=> PPi + Thiamine phosphate  (cytosol)
   Genes: Moth_2162
   KEGG R03223

4. ATP:thiamin-phosphate phosphotransferase, EC 2.7.4.16
   ATP + H+ + Thiamine phosphate <=> ADP + TPP  (cytosol)
   Genes: Moth_1157 and Moth_0697
   KEGG R00617

5. 1-Deoxy-D-xylulose-5-phosphate pyruvate-lyase (carboxylating), EC 2.2.1.7
   Pyruvate + H+ + Glyceraldehyde3-phosphate => CO2 + 1-deoxy-D-xylulose5-phosphate  (cytosol)
   Genes: Moth_1511
   KEGG R05636

6. ATP:4-methyl-5-(2-hydroxyethyl)-thiazole 2-phosphotransferase, EC 2.7.1.50
   ATP + 4-Methyl-5--2-hydroxyethyl-thiazole <=> ADP + H+ + 4-Methyl-5--2-phosphoethyl-thiazole  (cytosol)
   Genes: Moth_2017
   KEGG R04448

Subsystem: Thiamine metabolism